Glycolysis / Gluconeogenesis in Homo sapiens
Subsystem of blankName (saracardoso/Metabolic_Models), a genome-scale metabolic model of Homo sapiens. It holds 40 reactions and 81 genes.

- ethanol + NAD+ => acetaldehyde + H+ + NADH in the cytosol. MAR03905 (EC 1.1.1.1, 1.1.1.71), encoded by ADHFE1 or ADH6 or PTGR3 or ADH1A or ADH7 or ADH1B or ADH5 or ADH4 or ADH1C. PMID 10868354, 12491384, 12818203, 14674758, 15289102, 15299346, 15327949, 15682493, 15713978. Closed in the default model.
- acetaldehyde + H2O + NADP+ => acetate + 2 H+ + NADPH in the cytosol. MAR04283 (EC 1.2.1.5), encoded by ALDH3B1 or ALDH3A1 or ALDH3B2 or ALDH1A3. PMID 16411662, 2060039, 7779080, 8155713, 8605195, 9228057. Closed in the default model.
- acetate + ATP + CoA => acetyl-CoA + AMP + PPi in the cytosol. MAR04097 (EC 6.2.1.1), encoded by ACSS2. PMID 10843999, 11150295, 2884217, 4737256, 5995.
- acetate + ATP + H+ => acetyl adenylate + PPi in the cytosol. MAR04133 (EC 6.2.1.1), encoded by ACSS2. PMID 10843999, 14086739, 238571, 2901103.
- acetyl adenylate + CoA => acetyl-CoA + AMP + H+ in the cytosol. MAR04108 (EC 6.2.1.1), encoded by ACSS2. PMID 10843999, 14086739, 238571, 2901103.
- ethanol + NADP+ => acetaldehyde + H+ + NADPH in the cytosol. MAR03907 (EC 1.1.1.2), encoded by AKR1A1.
- CoA + NAD+ + pyruvate => acetyl-CoA + CO2 + NADH in the mitochondria. MAR04137 (EC 1.2.4.1, 2.3.1.12, 1.8.1.4, 1.2.1.51), encoded by DLD and PDHX and (PDHA1 or PDHA2) and DLAT and PDHB. PMID 11079566, 2643922, 8548923, 2249846.
- H+ + NADH + pyruvate <=> L-lactate + NAD+ in the peroxisome. MAR04281 (EC 1.1.1.27), encoded by LDHB or LDHA or UEVLD or LDHC or LDHAL6A or LDHAL6B. PMID 12042361, 17045662, 7449128, 9927705.
- acetaldehyde + H2O + NAD+ => acetate + 2 H+ + NADH in the mitochondria. MAR08357 (EC 1.2.1.3), encoded by ALDH3A2 or ALDH2 or ALDH1B1 or ALDH9A1 or ALDH7A1. Closed in the default model.
- acetate + ATP + CoA => acetyl-CoA + AMP + PPi in the mitochondria. MAR04099 (EC 6.2.1.1), encoded by ACSS3 or ACSS1. PMID 10843999, 11150295, 2884217, 4737256, 5995. Closed in the default model.
- H2O + methylglyoxal + NADP+ => 2 H+ + NADPH + pyruvate in the cytosol. MAR04360 (EC 1.2.1.49), encoded by PTGR3. PMID 20958, 4383524, 4391087, 6014, 7107625, 7107626, 7144586, 7763257, 7993370. Closed in the default model.
- H+ + NADH + pyruvate => L-lactate + NAD+ in the cytosol. MAR04388 (EC 1.1.1.27), encoded by LDHB or LDHA or UEVLD or LDHC or LDHAL6A or LDHAL6B. PMID 12042361, 17045662, 7449128, 9927705. Closed in the default model.
- 2-phospho-D-glycerate <=> H2O + PEP in the cytosol. MAR04363 (EC 4.2.1.11), encoded by ENO1 or ENO3 or ENO2. PMID 3536714, 7357031.
- ADP + H+ + PEP => ATP + pyruvate in the cytosol. MAR04358 (EC 2.7.1.40), encoded by PKM or TMEM54 or PKLR or HCN3. PMID 1009117, 7154942. Closed in the default model.
- 2-phospho-D-glycerate => 3-phospho-D-glycerate in the cytosol. MAR04365 (EC 5.4.2.11), encoded by PGAM2 or PGAM1 or BPGM or PGAM4. PMID 2840859, 6322090, 9688259. Closed in the default model.
- 1,3-bisphospho-D-glycerate + ADP <=> 3-phospho-D-glycerate + ATP in the cytosol. MAR04368 (EC 2.7.2.3), encoded by CRISP3 or PGK1 or MIA3 or PGK2. PMID 367367, 4203909.
- 1,3-bisphospho-D-glycerate + H2O => 3-phospho-D-glycerate + H+ + Pi in the cytosol. MAR04370 (EC 3.6.1.7), encoded by ACYP1 or ACYP2.
- 1,3-bisphospho-D-glycerate => 2,3-bisphospho-D-glycerate + H+ in the cytosol. MAR04371 (EC 5.4.2.1, 5.4.2.4), encoded by PGAM2 or PGAM1 or BPGM or PGAM4.
- 2,3-bisphospho-D-glycerate + H2O => 3-phospho-D-glycerate + Pi in the cytosol. MAR04372 (EC 3.1.3.13), encoded by BPGM.
- 1,3-bisphospho-D-glycerate + H+ + NADH <=> GAP + NAD+ + Pi in the cytosol. MAR04373 (EC 1.2.1.12), encoded by GAPDHS or GAPDH. PMID 12027953, 14993695, 3370218, 7144574.
- DHAP + GAP => fructose-1,6-bisphosphate in the cytosol. MAR04375 (EC 4.1.2.13), encoded by ALDOC or ALDOB or ALDOA or LOC112694756. PMID 10641038, 10797566, 12417303, 12676688, 1392515, 2752067. Closed in the default model.
- fructose-1,6-bisphosphate + H2O => fructose-6-phosphate + Pi in the cytosol. MAR04377 (EC 3.1.3.11), encoded by FBP2 or FBP1. PMID 15295071, 214743, 3032541. Closed in the default model.
- ATP + fructose-6-phosphate => ADP + fructose-1,6-bisphosphate + H+ in the cytosol. MAR04379 (EC 2.7.1.11), encoded by PFKP or PFKL or PFKM. PMID 12049998, 5667967. Closed in the default model.
- fructose-6-phosphate + UTP => fructose-1,6-bisphosphate + H+ + UDP in the cytosol. MAR04301 (EC 2.7.1.11), encoded by PFKP or PFKL or PFKM or CFAP410. PMID 11945275, 4276999. Closed in the default model.
- fructose-6-phosphate <=> glucose-6-phosphate in the cytosol. MAR04381 (EC 5.3.1.9), encoded by GPI. PMID 2272676, 2843500.
- glucose-1-phosphate <=> glucose-6-phosphate in the cytosol. MAR04396 (EC 5.4.2.2, 5.4.2.5, 5.4.2.6, 5.2.2.2), encoded by PGM1 or PGM5 or PGM2. PMID 600270.
- beta-D-glucose-6-phosphate <=> glucose-6-phosphate in the cytosol. MAR07748 (EC 5.3.1.9), encoded by GPI.
- beta-D-glucose-6-phosphate <=> fructose-6-phosphate in the cytosol. MAR07749 (EC 5.3.1.9), encoded by GPI.
- DHAP <=> GAP in the cytosol. MAR04391 (EC 5.3.1.1), encoded by TPI1. PMID 1168838, 15262334, 15522269, 1959537, 2339591.
- glucose-6-phosphate + H2O => glucose + Pi in the endoplasmic reticulum. MAR04521 (EC 3.1.3.9), encoded by G6PC1 or G6PC3 or G6PC2. PMID 12101013, 12485600, 1662952, 6291517, 6321405, 6935637. Closed in the default model.
- H+ + lipoamide + pyruvate => CO2 + S-acetyldihydrolipoamide in the mitochondria. MAR06410 (EC 1.2.4.1), encoded by (PDHA1 and PDHB) or (PDHA2 and PDHB). PMID 18032470, 2323578, 2748588.
- CoA + S-acetyldihydrolipoamide => acetyl-CoA + dihydrolipoamide in the mitochondria. MAR06412 (EC 2.3.1.12), encoded by (DLD and PDHA1 and DLAT and PDHB) or (DLD and DLAT and PDHA2 and PDHB). PMID 12108679, 14741190.
- beta-D-glucose <=> glucose in the cytosol. MAR07745 (EC 5.1.3.3), encoded by GALM.
- ATP + glucose => ADP + glucose-6-phosphate + H+ in the cytosol. MAR04394 (EC 2.7.1.1, 2.7.1.2, 2.7.1.147), encoded by GCK or HKDC1 or HK1 or ADPGK or HK2 or HK3. PMID 16906315, 7061426, 7150652, 8717435. Closed in the default model.
- ATP + beta-D-glucose => ADP + beta-D-glucose-6-phosphate + H+ in the cytosol. MAR07746 (EC 2.7.1.1, 2.7.1.2), encoded by GCK or HKDC1 or HK1 or HK2 or HK3. Closed in the default model.
- ADP + beta-D-glucose => AMP + beta-D-glucose-6-phosphate + H+ in the cytosol. MAR07747 (EC 2.7.1.147), encoded by ADPGK.
- ethanol + H2O2 => acetaldehyde + 2 H2O in the peroxisome. MAR08360 (EC 1.11.1.6), encoded by CAT.
- ethanol + H+ + NADPH + O2 => acetaldehyde + 2 H2O + NADP+ in the cytosol. MAR08757, encoded by CYP2E1. Closed in the default model.
- FAD [mitochondria] + sn-glycerol-3-phosphate [cytosol] => DHAP [cytosol] + FADH2 [mitochondria]. Glycerol-3-Phosphate Dehydrogenase (FAD), Mitochondrial (EC 1.1.99.5), encoded by GPD2. PMID 11385633, 8549872.
- DHAP + erythrose-4-phosphate => sedoheptulose-1,7-bisphosphate in the cytosol. MAR04355 (EC 4.1.2.13), encoded by ALDOC or ALDOB or ALDOA or LOC112694756. PMID 10214945, 2198022, 4052378, 4084320, 6952783.